Butanoate metabolism - Acinetobacter baumannii BJAB0868
KEGG pathway abaj00650
Organism: Acinetobacter baumannii BJAB0868 (Prokaryotes > Bacteria > other Gammaproteobacteria > Acinetobacter)
Genes are placed on KEGG's reference pathway by orthology. The organism may not use every step.
Only part of this genome's gene assignments is listed here.
Class: Metabolism > Carbohydrate metabolism

GABA (gamma-Aminobutyrate) shunt (module M00027, partly present):
(1) L-Glutamate => 4-Aminobutanoate. Reaction R00261.
(2) 4-Aminobutanoate <=> Succinate semialdehyde. 4-Aminobutanoate + 2-Oxoglutarate <=> Succinate semialdehyde + L-Glutamate (R01648, EC 2.6.1.19). Catalysed by 4-aminobutyrate aminotransferase: BJAB0868_03524.
(3) Succinate semialdehyde => Succinate. Succinate semialdehyde + NAD+ + H2O <=> Succinate + NADH + H+ (R00713, EC 1.2.1.16). Catalysed by succinate-semialdehyde dehydrogenase / glutarate-semialdehyde dehydrogenase: BJAB0868_00866, BJAB0868_01483, BJAB0868_03523. Alternatively: Succinate semialdehyde + NADP+ + H2O <=> Succinate + NADPH + H+ (R00714, EC 1.2.1.16, 1.2.1.79). Catalysed by succinate-semialdehyde dehydrogenase / glutarate-semialdehyde dehydrogenase: BJAB0868_00866, BJAB0868_01483, BJAB0868_03523.

Ketone body biosynthesis, acetyl-CoA => acetoacetate/3-hydroxybutyrate/acetone (module M00088, partly present):
(1) Acetyl-CoA <=> Acetoacetyl-CoA. 2 Acetyl-CoA <=> CoA + Acetoacetyl-CoA (R00238, EC 2.3.1.9). Catalysed by acetyl-CoA C-acetyltransferase: BJAB0868_01890, BJAB0868_02294, BJAB0868_03137, BJAB0868_03147.
(2) Acetoacetyl-CoA + Acetyl-CoA => (S)-3-Hydroxy-3-methylglutaryl-CoA. Reaction R01978.
(3) (S)-3-Hydroxy-3-methylglutaryl-CoA => Acetoacetate + Acetyl-CoA. (S)-3-Hydroxy-3-methylglutaryl-CoA <=> Acetyl-CoA + Acetoacetate (R01360, EC 4.1.3.4). Catalysed by hydroxymethylglutaryl-CoA lyase: BJAB0868_01519.
(4) Acetoacetate <=> (R)-3-Hydroxybutanoate. (R)-3-Hydroxybutanoate + NAD+ <=> Acetoacetate + NADH + H+ (R01361, EC 1.1.1.30). Catalysed by 3-hydroxybutyrate dehydrogenase: BJAB0868_01899.
(5) From the product of step 3: Acetoacetate => Acetone. Reaction R01366.

Further reactions:
  Acetoacetate <=> Acetoacetyl-CoA. Succinyl-CoA + Acetoacetate <=> Succinate + Acetoacetyl-CoA (R00410, EC 2.8.3.5). Catalysed by 3-oxoacid CoA-transferase subunit A: BJAB0868_01893; 3-oxoacid CoA-transferase subunit B: BJAB0868_01892.
  Succinate <=> Fumarate. Quinone + Succinate <=> Hydroquinone + Fumarate (R02164, EC 1.3.5.1). Catalysed by succinate dehydrogenase flavoprotein subunit: BJAB0868_02926; succinate dehydrogenase iron-sulfur subunit: BJAB0868_02925.
  (R)-Malate <=> Pyruvate. (R)-Malate + NAD+ <=> Pyruvate + CO2 + NADH + H+ (R00215, EC 1.1.1.83). Catalysed by tartrate dehydrogenase/decarboxylase / D-malate dehydrogenase: BJAB0868_00862.
  Pyruvate => (S)-2-Acetolactate. (S)-2-Acetolactate + CO2 <=> 2 Pyruvate (R00226, EC 2.2.1.6). Catalysed by acetolactate synthase I/II/III large subunit: BJAB0868_00600, BJAB0868_01067; acetolactate synthase I/III small subunit: BJAB0868_00601.
  (R)-Acetoin <=> (R,R)-Butane-2,3-diol. (R,R)-Butane-2,3-diol + NAD+ <=> (R)-Acetoin + NADH + H+ (R02946, EC 1.1.1.4). Catalysed by (R,R)-butanediol dehydrogenase / meso-butanediol dehydrogenase / diacetyl reductase: BJAB0868_01863; meso-butanediol dehydrogenase / (S,S)-butanediol dehydrogenase / diacetyl reductase: BJAB0868_01862.
  Diacetyl => (R)-Acetoin. (R)-Acetoin + NAD+ <=> Diacetyl + NADH + H+ (R02855, EC 1.1.1.303). Catalysed by (R,R)-butanediol dehydrogenase / meso-butanediol dehydrogenase / diacetyl reductase: BJAB0868_01863; meso-butanediol dehydrogenase / (S,S)-butanediol dehydrogenase / diacetyl reductase: BJAB0868_01862.
  Diacetyl => (S)-Acetoin. Diacetyl + NADH + H+ <=> (S)-Acetoin + NAD+ (R09078, EC 1.1.1.304). Catalysed by meso-butanediol dehydrogenase / (S,S)-butanediol dehydrogenase / diacetyl reductase: BJAB0868_01862.
  (S)-Acetoin <=> (S,S)-Butane-2,3-diol. (S,S)-Butane-2,3-diol + NAD+ <=> (S)-Acetoin + NADH + H+ (R03707, EC 1.1.1.76). Catalysed by meso-butanediol dehydrogenase / (S,S)-butanediol dehydrogenase / diacetyl reductase: BJAB0868_01862.
  Butanoyl-CoA => Crotonoyl-CoA. Butanoyl-CoA + FAD <=> FADH2 + Crotonoyl-CoA (R01175, EC 1.3.8.1). Catalysed by butyryl-CoA dehydrogenase: BJAB0868_00148.
  Crotonoyl-CoA <=> (S)-3-Hydroxybutanoyl-CoA. (S)-3-Hydroxybutanoyl-CoA <=> Crotonoyl-CoA + H2O (R03026, EC 4.2.1.17). Catalysed by enoyl-CoA hydratase: BJAB0868_00149, BJAB0868_01455, BJAB0868_01507; 3-hydroxyacyl-CoA dehydrogenase / enoyl-CoA hydratase / 3-hydroxybutyryl-CoA epimerase: BJAB0868_03148; 3-hydroxyacyl-CoA dehydrogenase / enoyl-CoA hydratase / 3-hydroxybutyryl-CoA epimerase / enoyl-CoA isomerase: BJAB0868_00369.
  (S)-3-Hydroxybutanoyl-CoA <=> Acetoacetyl-CoA. (S)-3-Hydroxybutanoyl-CoA + NAD+ <=> Acetoacetyl-CoA + NADH + H+ (R01975, EC 1.1.1.35). Catalysed by 3-hydroxyacyl-CoA dehydrogenase / enoyl-CoA hydratase / 3-hydroxybutyryl-CoA epimerase: BJAB0868_03148; 3-hydroxyacyl-CoA dehydrogenase / enoyl-CoA hydratase / 3-hydroxybutyryl-CoA epimerase / enoyl-CoA isomerase: BJAB0868_00369.
  (S)-3-Hydroxybutanoyl-CoA <=> Acetoacetyl-CoA. (S)-3-Hydroxybutanoyl-CoA + NADP+ <=> Acetoacetyl-CoA + NADPH + H+ (R01976, EC 1.1.1.157). Catalysed by 3-hydroxybutyryl-CoA dehydrogenase: BJAB0868_01457, BJAB0868_01505.
  (S)-3-Hydroxybutanoyl-CoA <=> (R)-3-Hydroxybutanoyl-CoA (R03276, EC 5.1.2.3). Catalysed by 3-hydroxyacyl-CoA dehydrogenase / enoyl-CoA hydratase / 3-hydroxybutyryl-CoA epimerase: BJAB0868_03148; 3-hydroxyacyl-CoA dehydrogenase / enoyl-CoA hydratase / 3-hydroxybutyryl-CoA epimerase / enoyl-CoA isomerase: BJAB0868_00369.
  (R)-3-Hydroxybutanoyl-CoA <=> Poly-beta-hydroxybutyrate. n (R)-3-Hydroxybutanoyl-CoA <=> Poly-beta-hydroxybutyrate + n CoA (R04254, EC 2.3.1.304). Catalysed by poly[(R)-3-hydroxyalkanoate] polymerase subunit PhaC: BJAB0868_02465.
  Succinyl-CoA <=> Succinate. Succinyl-CoA + Acetate <=> Acetyl-CoA + Succinate (R10343, EC 2.8.3.18). Catalysed by succinyl-CoA:acetate CoA-transferase: BJAB0868_03476.
  meso-2,3-Butanediol <=> (S)-Acetoin. meso-2,3-Butanediol + NAD+ <=> (S)-Acetoin + NADH + H+ (R10504, EC 1.1.1.-). Catalysed by (R,R)-butanediol dehydrogenase / meso-butanediol dehydrogenase / diacetyl reductase: BJAB0868_01863.
  meso-2,3-Butanediol <=> (R)-Acetoin. meso-2,3-Butanediol + NAD+ <=> (R)-Acetoin + NADH + H+ (R10505, EC 1.1.1.-). Catalysed by meso-butanediol dehydrogenase / (S,S)-butanediol dehydrogenase / diacetyl reductase: BJAB0868_01862.
